Pathway: Carbon fixation in photosynthetic organisms - Salmonella enterica subsp. enterica serovar Typhimurium var. 5- CFSAN001921
KEGG pathway setc00710
Organism: Salmonella enterica subsp. enterica serovar Typhimurium var. 5- CFSAN001921 (Prokaryotes > Bacteria > Enterobacteria > Salmonella)
Genes are placed on KEGG's reference pathway by orthology. The organism may not use every step.
Class: Metabolism > Energy metabolism

CAM (Crassulacean acid metabolism), dark (module M00168, complete in this genome)
1) Phosphoenolpyruvate + CO2 => Oxaloacetate. Orthophosphate + Oxaloacetate <=> H2O + Phosphoenolpyruvate + CO2 (R00345, EC 4.1.1.31). Catalysed by phosphoenolpyruvate carboxylase: CFSAN001921_19820.
2) Oxaloacetate => (S)-Malate. (S)-Malate + NAD+ <=> Oxaloacetate + NADH + H+ (R00342, EC 1.1.1.37). Catalysed by malate dehydrogenase: CFSAN001921_00195.

Reductive pentose phosphate cycle (Calvin cycle) (module M00165, partly present)
1) CO2 + D-Ribulose 1,5-bisphosphate => 3-Phospho-D-glycerate. Reaction R00024. No gene is listed for this step.
2) 3-Phospho-D-glycerate => 3-Phospho-D-glyceroyl phosphate. ATP + 3-Phospho-D-glycerate <=> ADP + 3-Phospho-D-glyceroyl phosphate (R01512, EC 2.7.2.3). Catalysed by phosphoglycerate kinase: CFSAN001921_01685.
3) 3-Phospho-D-glyceroyl phosphate => D-Glyceraldehyde 3-phosphate. D-Glyceraldehyde 3-phosphate + Orthophosphate + NAD+ <=> 3-Phospho-D-glyceroyl phosphate + NADH + H+ (R01061, EC 1.2.1.12). Catalysed by glyceraldehyde 3-phosphate dehydrogenase (phosphorylating): CFSAN001921_10705.
4) D-Glyceraldehyde 3-phosphate <=> Glycerone phosphate (R01015, EC 5.3.1.1). Catalysed by triosephosphate isomerase (TIM): CFSAN001921_20015.
5) D-Glyceraldehyde 3-phosphate + Glycerone phosphate => D-Fructose 1,6-bisphosphate. D-Fructose 1,6-bisphosphate <=> Glycerone phosphate + D-Glyceraldehyde 3-phosphate (R01068, EC 4.1.2.13). Catalysed by fructose-bisphosphate aldolase, class II: CFSAN001921_01690; fructose-bisphosphate aldolase, class I: CFSAN001921_06085.
6) D-Fructose 1,6-bisphosphate => D-Fructose 6-phosphate. D-Fructose 1,6-bisphosphate + H2O <=> D-Fructose 6-phosphate + Orthophosphate (R00762, EC 3.1.3.11). Catalysed by fructose-1,6-bisphosphatase II: CFSAN001921_19995; fructose-1,6-bisphosphatase I: CFSAN001921_18335.
7) D-Fructose 6-phosphate + D-Glyceraldehyde 3-phosphate <=> D-Erythrose 4-phosphate + D-Xylulose 5-phosphate (R01067, EC 2.2.1.1). Catalysed by transketolase: CFSAN001921_01650, CFSAN001921_04400, CFSAN001921_05090, CFSAN001921_05095.
8) D-Erythrose 4-phosphate + Glycerone phosphate => Sedoheptulose 1,7-bisphosphate. Sedoheptulose 1,7-bisphosphate <=> Glycerone phosphate + D-Erythrose 4-phosphate (R01829, EC 4.1.2.13). Catalysed by fructose-bisphosphate aldolase, class II: CFSAN001921_01690; fructose-bisphosphate aldolase, class I: CFSAN001921_06085.
9) From the product of step 7: D-Erythrose 4-phosphate + D-Fructose 6-phosphate => Sedoheptulose 7-phosphate + D-Glyceraldehyde 3-phosphate. Sedoheptulose 7-phosphate + D-Glyceraldehyde 3-phosphate <=> D-Erythrose 4-phosphate + D-Fructose 6-phosphate (R08575, EC 2.2.1.2). Catalysed by transaldolase: CFSAN001921_04405, CFSAN001921_17400.
10) From the product of step 8: Sedoheptulose 1,7-bisphosphate => Sedoheptulose 7-phosphate. Reaction R01845. No gene is listed for this step.
11) Sedoheptulose 7-phosphate + D-Glyceraldehyde 3-phosphate <=> D-Ribose 5-phosphate + D-Xylulose 5-phosphate (R01641, EC 2.2.1.1). Catalysed by transketolase: CFSAN001921_01650, CFSAN001921_04400, CFSAN001921_05090, CFSAN001921_05095.
12) D-Ribose 5-phosphate <=> D-Ribulose 5-phosphate (R01056, EC 5.3.1.6). Catalysed by ribose 5-phosphate isomerase A: CFSAN001921_01720.
13) From the product of step 11: D-Xylulose 5-phosphate => D-Ribulose 5-phosphate. D-Ribulose 5-phosphate <=> D-Xylulose 5-phosphate (R01529, EC 5.1.3.1). Catalysed by ribulose-phosphate 3-epimerase: CFSAN001921_20020, CFSAN001921_23030.
14) D-Ribulose 5-phosphate => D-Ribulose 1,5-bisphosphate. ATP + D-Ribulose 5-phosphate <=> ADP + D-Ribulose 1,5-bisphosphate (R01523, EC 2.7.1.19). Catalysed by phosphoribulokinase: CFSAN001921_23125.

Further reactions
* Oxaloacetate => Phosphoenolpyruvate. ATP + Oxaloacetate <=> ADP + Phosphoenolpyruvate + CO2 (R00341, EC 4.1.1.49). Catalysed by phosphoenolpyruvate carboxykinase (ATP): CFSAN001921_22945.
* (S)-Malate <=> Pyruvate + CO2. (S)-Malate + NADP+ <=> Pyruvate + CO2 + NADPH + H+ (R00216, EC 1.1.1.40). Catalysed by malate dehydrogenase (oxaloacetate-decarboxylating)(NADP+): CFSAN001921_04410.

Compounds on the reference map, across all species
H2O; CO2; Pyruvate; Oxaloacetate; L-Alanine; L-Aspartate; Phosphoenolpyruvate; D-Fructose 6-phosphate; Glycerone phosphate; D-Ribose 5-phosphate; D-Glyceraldehyde 3-phosphate; (S)-Malate; 3-Phospho-D-glycerate; D-Ribulose 5-phosphate; D-Xylulose 5-phosphate; 3-Phospho-D-glyceroyl phosphate; D-Erythrose 4-phosphate; D-Fructose 1,6-bisphosphate; Sedoheptulose 1,7-bisphosphate; D-Ribulose 1,5-bisphosphate; Sedoheptulose 7-phosphate

Modules complete in this genome
* CAM (Crassulacean acid metabolism), dark (M00168)

Related pathways
* Glycolysis / Gluconeogenesis; Phenylalanine, tyrosine and tryptophan biosynthesis; Glyoxylate and dicarboxylate metabolism; Other carbon fixation pathways
